# Polyketide sugar unit biosynthesis - Sinorhizobium meliloti AK83
KEGG pathway smk00523
Organism: Sinorhizobium meliloti AK83 (Prokaryotes > Bacteria > Alphaproteobacteria > Sinorhizobium)
Derived from the reference map by orthology, which does not show that the pathway is active here.
Class: Metabolism > Metabolism of terpenoids and polyketides

dTDP-L-Rha biosynthesis, Glc-1P => dTDP-L-Rha (module M00793, complete in this genome)
(1) D-Glucose 1-phosphate => dTDP-glucose. dTTP + D-Glucose 1-phosphate <=> Diphosphate + dTDP-glucose (R02328, EC 2.7.7.24). Catalysed by glucose-1-phosphate thymidylyltransferase: Sinme_4807, Sinme_5149.
(2) dTDP-glucose => dTDP-4-oxo-6-deoxy-D-glucose. dTDP-glucose <=> dTDP-4-oxo-6-deoxy-D-glucose + H2O (R06513, EC 4.2.1.46). Catalysed by dTDP-glucose 4,6-dehydratase: Sinme_4805, Sinme_5151.
(3) dTDP-4-oxo-6-deoxy-D-glucose <=> dTDP-4-dehydro-beta-L-rhamnose (R06514, EC 5.1.3.13). Catalysed by dTDP-4-dehydrorhamnose 3,5-epimerase: Sinme_4470, Sinme_4806, Sinme_5150.
(4) dTDP-4-dehydro-beta-L-rhamnose => dTDP-L-rhamnose. dTDP-L-rhamnose + NADP+ <=> dTDP-4-dehydro-beta-L-rhamnose + NADPH + H+ (R02777, EC 1.1.1.133). Catalysed by dTDP-4-dehydrorhamnose reductase: Sinme_4804, Sinme_5152.

Further reactions
  dTDP-6-deoxy-beta-L-talose <=> dTDP-L-rhamnose (R10279, EC 5.1.3.25). Catalysed by dTDP-L-rhamnose 4-epimerase: Sinme_3928.

Modules complete in this genome
  dTDP-L-Rha biosynthesis, Glc-1P => dTDP-L-Rha (M00793)
